O-Antigen nucleotide sugar biosynthesis - Pseudomonas aeruginosa B136-33
KEGG pathway psg00541
Organism: Pseudomonas aeruginosa B136-33 (Prokaryotes > Bacteria > other Gammaproteobacteria > Pseudomonas)
The steps and any description are KEGG's general ones. This genome's genes are matched to them by orthology.
Class: Metabolism > Glycan biosynthesis and metabolism

Und-P-alpha-L-Ara4N biosynthesis, UDP-Glc => UDP-L-Ara4FN => Und-P-alpha-L-Ara4N (module M00761, complete in this genome)
Step 1: UDP-glucose => UDP-glucuronate. UDP-glucose + H2O + 2 NAD+ <=> UDP-glucuronate + 2 NADH + 2 H+ (R00286, EC 1.1.1.22). Catalysed by UDPglucose 6-dehydrogenase: G655_07005, G655_14990.
Step 2: UDP-glucuronate => UDP-L-Ara4O. UDP-glucuronate + NAD+ <=> UDP-L-Ara4O + CO2 + NADH + H+ (R07658, EC 1.1.1.305). Catalysed by UDP-4-amino-4-deoxy-L-arabinose formyltransferase / UDP-glucuronic acid dehydrogenase (UDP-4-keto-hexauronic acid decarboxylating): G655_07030.
Step 3: UDP-L-Ara4O => UDP-L-Ara4N. UDP-L-Ara4O + L-Glutamate <=> UDP-L-Ara4N + 2-Oxoglutarate (R07659, EC 2.6.1.87). Catalysed by UDP-4-amino-4-deoxy-L-arabinose-oxoglutarate aminotransferase: G655_07040.
Step 4: UDP-L-Ara4N => UDP-L-Ara4FN. 10-Formyltetrahydrofolate + UDP-L-Ara4N <=> Tetrahydrofolate + UDP-L-Ara4FN (R07660, EC 2.1.2.13). Catalysed by UDP-4-amino-4-deoxy-L-arabinose formyltransferase / UDP-glucuronic acid dehydrogenase (UDP-4-keto-hexauronic acid decarboxylating): G655_07030.
Step 5: UDP-L-Ara4FN => Undecaprenyl phosphate alpha-L-Ara4FN. UDP-L-Ara4FN + di-trans,poly-cis-Undecaprenyl phosphate <=> Undecaprenyl phosphate alpha-L-Ara4FN + UDP (R07661, EC 2.4.2.53). Catalysed by undecaprenyl-phosphate 4-deoxy-4-formamido-L-arabinose transferase: G655_07035.
Step 6: Undecaprenyl phosphate alpha-L-Ara4FN => Undecaprenyl phosphate alpha-L-Ara4N. Undecaprenyl phosphate alpha-L-Ara4FN + H2O <=> Undecaprenyl phosphate alpha-L-Ara4N + Formate (R07662, EC 3.5.1.-). Catalysed by undecaprenyl phosphate-alpha-L-ara4FN deformylase: G655_07025.

ADP-LDmanHep biosynthesis, sedoheptulose-7P => ADP-LDmanHep (module M00064, complete in this genome)
Step 1: Sedoheptulose 7-phosphate <=> D-glycero-beta-D-manno-Heptose 7-phosphate (R05645, EC 5.3.1.28). Catalysed by D-sedoheptulose 7-phosphate isomerase: G655_22755.
Step 2: D-glycero-beta-D-manno-Heptose 7-phosphate => D-glycero-beta-D-manno-Heptose 1,7-bisphosphate. ATP + D-glycero-beta-D-manno-Heptose 7-phosphate <=> ADP + D-glycero-beta-D-manno-Heptose 1,7-bisphosphate (R05646, EC 2.7.1.167). Catalysed by D-beta-D-heptose 7-phosphate kinase / D-beta-D-heptose 1-phosphate adenosyltransferase: G655_26330.
Step 3: D-glycero-beta-D-manno-Heptose 1,7-bisphosphate => D-glycero-beta-D-manno-Heptose 1-phosphate. D-glycero-beta-D-manno-Heptose 1,7-bisphosphate + H2O <=> D-glycero-beta-D-manno-Heptose 1-phosphate + Orthophosphate (R05647, EC 3.1.3.82). Catalysed by D-glycero-D-manno-heptose 1,7-bisphosphate phosphatase: G655_00030.
Step 4: D-glycero-beta-D-manno-Heptose 1-phosphate => ADP-D-glycero-beta-D-manno-heptose. ATP + D-glycero-beta-D-manno-Heptose 1-phosphate <=> Diphosphate + ADP-D-glycero-beta-D-manno-heptose (R05644, EC 2.7.7.70). Catalysed by D-beta-D-heptose 7-phosphate kinase / D-beta-D-heptose 1-phosphate adenosyltransferase: G655_26330.
Step 5: ADP-D-glycero-beta-D-manno-heptose <=> ADP-L-glycero-beta-D-manno-heptose (R05176, EC 5.1.3.20). Catalysed by ADP-L-glycero-D-manno-heptose 6-epimerase: G655_08075.

CMP-KDO biosynthesis, ribulose-5P => CMP-KDO (module M00063, complete in this genome)
Step 1: D-Ribulose 5-phosphate <=> D-Arabinose 5-phosphate. D-Arabinose 5-phosphate <=> D-Ribulose 5-phosphate (R01530, EC 5.3.1.13). Catalysed by arabinose-5-phosphate isomerase: G655_22915.
Step 2: D-Arabinose 5-phosphate => 3-Deoxy-D-manno-octulosonate 8-phosphate. 3-Deoxy-D-manno-octulosonate 8-phosphate + Orthophosphate <=> Phosphoenolpyruvate + D-Arabinose 5-phosphate + H2O (R03254, EC 2.5.1.55). Catalysed by 2-dehydro-3-deoxyphosphooctonate aldolase (KDO 8-P synthase): G655_06615.
Step 3: 3-Deoxy-D-manno-octulosonate 8-phosphate => 3-Deoxy-D-manno-octulosonate. 3-Deoxy-D-manno-octulosonate 8-phosphate + H2O <=> 3-Deoxy-D-manno-octulosonate + Orthophosphate (R03350, EC 3.1.3.45). Catalysed by 3-deoxy-D-manno-octulosonate 8-phosphate phosphatase (KDO 8-P phosphatase): G655_22920.
Step 4: 3-Deoxy-D-manno-octulosonate => CMP-3-deoxy-D-manno-octulosonate. CTP + 3-Deoxy-D-manno-octulosonate <=> Diphosphate + CMP-3-deoxy-D-manno-octulosonate (R03351, EC 2.7.7.38). Catalysed by 3-deoxy-manno-octulosonate cytidylyltransferase (CMP-KDO synthetase): G655_09895.

dTDP-L-Rha biosynthesis, Glc-1P => dTDP-L-Rha (module M00793, complete in this genome)
Step 1: D-Glucose 1-phosphate => dTDP-glucose. dTTP + D-Glucose 1-phosphate <=> Diphosphate + dTDP-glucose (R02328, EC 2.7.7.24). Catalysed by glucose-1-phosphate thymidylyltransferase: G655_27175.
Step 2: dTDP-glucose => dTDP-4-oxo-6-deoxy-D-glucose. dTDP-glucose <=> dTDP-4-oxo-6-deoxy-D-glucose + H2O (R06513, EC 4.2.1.46). Catalysed by dTDP-glucose 4,6-dehydratase: G655_27165.
Step 3: dTDP-4-oxo-6-deoxy-D-glucose <=> dTDP-4-dehydro-beta-L-rhamnose (R06514, EC 5.1.3.13). Catalysed by dTDP-4-dehydrorhamnose 3,5-epimerase: G655_27180.
Step 4: dTDP-4-dehydro-beta-L-rhamnose => dTDP-L-rhamnose. dTDP-L-rhamnose + NADP+ <=> dTDP-4-dehydro-beta-L-rhamnose + NADPH + H+ (R02777, EC 1.1.1.133). Catalysed by dTDP-4-dehydrorhamnose reductase: G655_04335, G655_27170.

UDP-L-FucNAc biosynthesis, UDP-GlcNAc => UDP-L-FucNAc (module M00923, complete in this genome)
Step 1: UDP-N-acetyl-alpha-D-glucosamine => UDP-2-acetamido-2,6-dideoxy-beta-L-arabino-hexos-4-ulose. UDP-N-acetyl-alpha-D-glucosamine <=> UDP-2-acetamido-2,6-dideoxy-beta-L-arabino-hexos-4-ulose + H2O (R09697, EC 4.2.1.115). Catalysed by UDP-N-acetylglucosamine 4,6-dehydratase: G655_09065.
Step 2: UDP-2-acetamido-2,6-dideoxy-beta-L-arabino-hexos-4-ulose <=> UDP-2-acetamido-2,6-dideoxy-beta-L-lyxo-4-hexulose (R12553, EC 1.1.1.367). Catalysed by UDP-2-acetamido-2,6-beta-L-arabino-hexul-4-ose reductase: G655_09070.
Step 3: UDP-2-acetamido-2,6-dideoxy-beta-L-lyxo-4-hexulose => UDP-2-acetamido-2,6-dideoxy-beta-L-talose. UDP-2-acetamido-2,6-dideoxy-beta-L-lyxo-4-hexulose + NADPH + H+ <=> UDP-2-acetamido-2,6-dideoxy-beta-L-talose + NADP+ (R12552, EC 1.1.1.367). Catalysed by UDP-2-acetamido-2,6-beta-L-arabino-hexul-4-ose reductase: G655_09070.
Step 4: UDP-2-acetamido-2,6-dideoxy-beta-L-talose <=> UDP-N-acetyl-beta-L-fucosamine (R10676, EC 5.1.3.28). Catalysed by UDP-N-acetyl-L-fucosamine synthase: G655_09075.

UDP-QuiNAc biosynthesis, UDP-GlcNAc => UDP-QuiNAc (module M01009, complete in this genome)
Step 1: UDP-N-acetyl-alpha-D-glucosamine => UDP-2-acetamido-4-dehydro-2,6-dideoxyglucose. UDP-N-acetyl-alpha-D-glucosamine <=> UDP-2-acetamido-4-dehydro-2,6-dideoxyglucose + H2O (R10266, EC 4.2.1.135). Catalysed by UDP-N-acetylglucosamine 4,6-dehydratase: G655_09090.
Step 2: UDP-2-acetamido-4-dehydro-2,6-dideoxyglucose => UDP-2-acetamido-2,6-dideoxy-alpha-D-glucose. UDP-2-acetamido-4-dehydro-2,6-dideoxyglucose + NADPH + H+ <=> UDP-2-acetamido-2,6-dideoxy-alpha-D-glucose + NADP+ (R12556, EC 1.1.1.426). Catalysed by UDP-N-acetyl-alpha-D-quinovosamine dehydrogenase: G655_09080. Alternatively: UDP-2-acetamido-4-dehydro-2,6-dideoxyglucose + NADH + H+ <=> UDP-2-acetamido-2,6-dideoxy-alpha-D-glucose + NAD+ (R12760, EC 1.1.1.426). Catalysed by UDP-N-acetyl-alpha-D-quinovosamine dehydrogenase: G655_09080.

GDP-D-Rha biosynthesis, GDP-Man => GDP-D-Rha (module M01018, complete in this genome)
Step 1: GDP-mannose => GDP-4-dehydro-6-deoxy-D-mannose. GDP-mannose <=> GDP-4-dehydro-6-deoxy-D-mannose + H2O (R00888, EC 4.2.1.47). Catalysed by GDPmannose 4,6-dehydratase: G655_28680.
Step 2: GDP-4-dehydro-6-deoxy-D-mannose => GDP-6-deoxy-D-mannose. GDP-6-deoxy-D-mannose + NAD+ <=> GDP-4-dehydro-6-deoxy-D-mannose + NADH + H+ (R03397, EC 1.1.1.281). Catalysed by GDP-4-dehydro-6-deoxy-D-mannose reductase: G655_28685. Alternatively: GDP-6-deoxy-D-mannose + NADP+ <=> GDP-4-dehydro-6-deoxy-D-mannose + NADPH + H+ (R03399, EC 1.1.1.281). Catalysed by GDP-4-dehydro-6-deoxy-D-mannose reductase: G655_28685.

GDP-DDmanHep biosynthesis, sedoheptulose-7P => GDP-DDmanHep (module M01028, partly present)
Step 1: Sedoheptulose 7-phosphate <=> D-glycero-alpha-D-manno-Heptose 7-phosphate (R09769, EC 5.3.1.28). Catalysed by D-sedoheptulose 7-phosphate isomerase: G655_22755.
Step 2: D-glycero-alpha-D-manno-Heptose 7-phosphate => D-glycero-alpha-D-manno-Heptose 1,7-bisphosphate. Reaction R09770. No gene is listed for this step.
Step 3: D-glycero-alpha-D-manno-Heptose 1,7-bisphosphate => D-glycero-alpha-D-manno-Heptose 1-phosphate. D-glycero-alpha-D-manno-Heptose 1,7-bisphosphate + H2O <=> D-glycero-alpha-D-manno-Heptose 1-phosphate + Orthophosphate (R09771, EC 3.1.3.83). Catalysed by D-glycero-D-manno-heptose 1,7-bisphosphate phosphatase: G655_00030.
Step 4: D-glycero-alpha-D-manno-Heptose 1-phosphate => GDP-D-glycero-alpha-D-manno-heptose. Reaction R09772. No gene is listed for this step.

Further reactions
- CDP-4-dehydro-6-deoxy-D-glucose => CDP-4-dehydro-3,6-dideoxy-D-glucose. CDP-4-dehydro-3,6-dideoxy-D-glucose + NAD+ + H2O <=> CDP-4-dehydro-6-deoxy-D-glucose + NADH + H+ (R03391, EC 1.17.1.1). Catalysed by CDP-4-dehydro-6-deoxyglucose reductase, E3: G655_27560.
- CDP-4-dehydro-6-deoxy-D-glucose => CDP-4-dehydro-3,6-dideoxy-D-glucose. CDP-4-dehydro-3,6-dideoxy-D-glucose + NADP+ + H2O <=> CDP-4-dehydro-6-deoxy-D-glucose + NADPH + H+ (R03392, EC 1.17.1.1). Catalysed by CDP-4-dehydro-6-deoxyglucose reductase, E3: G655_27560.
- D-Mannose 1-phosphate <=> GDP-mannose. GTP + D-Mannose 1-phosphate <=> Diphosphate + GDP-mannose (R00885, EC 2.7.7.13). Catalysed by mannose-1-phosphate guanylyltransferase / mannose-6-phosphate isomerase: G655_07045, G655_13885, G655_28675.
- D-Glucose 1-phosphate <=> UDP-glucose. UTP + D-Glucose 1-phosphate <=> Diphosphate + UDP-glucose (R00289, EC 2.7.7.9). Catalysed by UTP--glucose-1-phosphate uridylyltransferase: G655_14985.
- N-Acetyl-alpha-D-glucosamine 1-phosphate => UDP-N-acetyl-alpha-D-glucosamine. UTP + N-Acetyl-alpha-D-glucosamine 1-phosphate <=> Diphosphate + UDP-N-acetyl-alpha-D-glucosamine (R00416, EC 2.7.7.23). Catalysed by bifunctional UDP-N-acetylglucosamine pyrophosphorylase / glucosamine-1-phosphate N-acetyltransferase: G655_29175.

Modules complete in this genome
- CMP-KDO biosynthesis, ribulose-5P => CMP-KDO (M00063)
- ADP-LDmanHep biosynthesis, sedoheptulose-7P => ADP-LDmanHep (M00064)
- Und-P-alpha-L-Ara4N biosynthesis, UDP-Glc => UDP-L-Ara4FN => Und-P-alpha-L-Ara4N (M00761)
- dTDP-L-Rha biosynthesis, Glc-1P => dTDP-L-Rha (M00793)
- UDP-L-FucNAc biosynthesis, UDP-GlcNAc => UDP-L-FucNAc (M00923)
- UDP-QuiNAc biosynthesis, UDP-GlcNAc => UDP-QuiNAc (M01009)
- GDP-D-Rha biosynthesis, GDP-Man => GDP-D-Rha (M01018)
